One subsystem of AGORA2 Streptococcus pneumoniae 6963 05, a genome-scale metabolic model of Streptococcus pneumoniae 6963 05, version 2.01: 20 reactions and 8 genes.

1. Amylomaltase (maltotriose), EC 2.4.1.25
   Maltose + maltotriose => D-glucose + Maltotetraose  (cytosol)
   Genes: SPAR124_RS13135

2. beta-glucosidase (methyl-alpha-D-glucoside), EC 3.2.1.21
   H2O + alpha-Methyl-D-glucoside <=> D-glucose + methanol  (cytosol)
   Genes: SPAR124_RS12610 or SPAR124_RS04485

3. beta-glucosidase, EC 3.2.1.21
   H2O + beta-Methylglucoside <=> D-glucose + methanol  (cytosol)
   Genes: SPAR124_RS12610 or SPAR124_RS04485

4. Amylomaltase (maltotetraose), EC 2.4.1.25
   Maltose + Maltotetraose => D-glucose + maltopentaose  (cytosol)
   Genes: SPAR124_RS13135

5. Amylomaltase (maltopentaose), EC 2.4.1.25
   Maltose + maltopentaose => D-glucose + Maltohexaose  (cytosol)
   Genes: SPAR124_RS13135

6. Amylomaltase (maltohexaose), EC 2.4.1.25
   Maltose + Maltohexaose => D-glucose + maltoheptaose  (cytosol)
   Genes: SPAR124_RS13135

7. Maltodextrin phosphorylase (maltoheptaose), EC 2.4.1.1
   maltoheptaose + phosphate <=> D-Glucose 1-phosphate + Maltohexaose  (cytosol)
   Genes: SPAR124_RS13130

8. Maltodextrin phosphorylase (maltopentaose), EC 2.4.1.1
   maltopentaose + phosphate <=> D-Glucose 1-phosphate + Maltotetraose  (cytosol)
   Genes: SPAR124_RS13130

9. Maltodextrin phosphorylase (maltohexaose), EC 2.4.1.1
   Maltohexaose + phosphate <=> D-Glucose 1-phosphate + maltopentaose  (cytosol)
   Genes: SPAR124_RS13130

10. Alpha-Amylase, Extracellular (Glygn2 -> Glygn4)
   glycogen, structure 2 (glycogenin-1,6-{7[1,4-Glc], 4[1,4-Glc]}) + 8 H2O => 8 D-glucose + glycogen, structure 4 (glycogenin-1,6-{2[1,4-Glc], [1,4-Glc]})  (extracellular space)

11. Oligo-1, 6-Glucosidase (Glygn4 -> Glygn5), Extracellular
   glycogen, structure 4 (glycogenin-1,6-{2[1,4-Glc], [1,4-Glc]}) + H2O => D-glucose + glycogen, structure 5 (glycogenin-2[1,4-Glc])  (extracellular space)

12. Glucoamylase, Extracellular (Glygn5 -> Malt)
   glycogen, structure 5 (glycogenin-2[1,4-Glc]) + H2O => Tyr-194 of apo-glycogenin protein (primer for glycogen synthesis) + Maltose  (extracellular space)

13. 1,4-beta-D-Glucan glucohydrolase, EC 3.2.1.21
   cellobiose + H2O => 2 D-glucose  (cytosol)
   Genes: SPAR124_RS04485 or SPAR124_RS12610

14. beta-fructofuranosidase, EC 3.2.1.26
   H2O + Sucrose 6-phosphate => D-Fructose + D-Glucose 6-phosphate  (cytosol)

15. glycogen synthase (ADPGlc), EC 2.4.1.21
   ADP alpha-D-glucoside(2-) => ADP + Glycogen + H+  (cytosol)
   Genes: SPAR124_RS08400

16. glycogen phosphorylase
   Glycogen + phosphate => D-Glucose 1-phosphate  (cytosol)
   Genes: SPAR124_RS13130

17. Alpha-Glucosidase, EC 3.2.1.20
   H2O + Maltose => 2 D-glucose  (cytosol)
   Genes: SPAR124_RS04650

18. maltose-6-phosphate hydrolase, EC 3.2.1.122
   H2O + Maltose 6-phosphate => D-Glucose 6-phosphate + D-glucose  (cytosol)

19. maltose O-acetyltransferase, EC 2.3.1.79
   Acetyl-CoA + Maltose <=> Acetyl-maltose + CoA  (cytosol)
   Genes: SPAR124_RS11210

20. trehalose-6-phosphate hydrolase, EC 3.2.1.93
   H2O + alpha,alpha-Trehalose 6-phosphate => D-Glucose 6-phosphate + D-glucose  (cytosol)
   Genes: SPAR124_RS11765

Subsystem: Starch and sucrose metabolism